HS (PaulineGHG/aucomana): starch degradation II
Organism: an organism or community that the file does not name
4 reactions and 2 genes.

- an exposed unphosphorylated, unbranched malto-oligosaccharide tail on amylopectin + H2O -> amylopectin + maltose in the cytosol. RXN-12278, encoded by EcHS_A1300.
- an exposed unphosphorylated, unbranched malto-oligosaccharide tail on amylopectin + H2O -> an exposed unphosphorylated, (α-1,6)-branched malto-oligosaccharide tail on amylopectin + maltose in the cytosol. RXN-12279, encoded by EcHS_A1300.
- a linear malto-oligosaccharide + H2O -> a linear malto-oligosaccharide + maltose in the cytosol. RXN-12384, encoded by EcHS_A1300.
- a glucan + maltotriose <-> a glucan + D-glucopyranose in the cytosol. 4-alpha-glucanotransferase, encoded by EcHS_A3614.

Genes: EcHS_A1300, EcHS_A3614